# Microbial metabolism in diverse environments - Streptococcus troglodytae
KEGG pathway strg01120
Organism: Streptococcus troglodytae (Prokaryotes > Bacteria > Bacilli > Streptococcus)
Projected from a reference pathway through KEGG orthologs, so not all of it need apply to this organism.
Class: Pathway map

## Ascorbate degradation, ascorbate => D-xylulose-5P (module M00550, complete in this genome)
(1) Ascorbate <=> L-Ascorbate 6-phosphate. Protein N(pi)-phospho-L-histidine + Ascorbate <=> Protein histidine + L-Ascorbate 6-phosphate (R07671, EC 2.7.1.194). Catalysed by ascorbate PTS system EIIA or EIIAB component: ptxA (SRT_18460); ascorbate PTS system EIIB component: pts34B (SRT_18170), ptxB (SRT_18470); ascorbate PTS system EIIC component: ulaA (SRT_18160), sgaT (SRT_18480).
(2) L-Ascorbate 6-phosphate <=> 3-Dehydro-L-gulonate 6-phosphate. L-Ascorbate 6-phosphate + H2O <=> 3-Dehydro-L-gulonate 6-phosphate (R07677, EC 3.1.1.-). Catalysed by L-ascorbate 6-phosphate lactonase: SRT_18150.
(3) 3-Dehydro-L-gulonate 6-phosphate <=> L-Xylulose 5-phosphate. 3-Dehydro-L-gulonate 6-phosphate + H+ <=> L-Xylulose 5-phosphate + CO2 (R07125, EC 4.1.1.85). Catalysed by 3-dehydro-L-gulonate-6-phosphate decarboxylase: SRT_18450.
(4) L-Xylulose 5-phosphate <=> L-Ribulose 5-phosphate. L-Ribulose 5-phosphate <=> L-Xylulose 5-phosphate (R03244, EC 5.1.3.22). Catalysed by L-ribulose-5-phosphate 3-epimerase: SRT_18440.
(5) L-Ribulose 5-phosphate <=> D-Xylulose 5-phosphate (R05850, EC 5.1.3.4). Catalysed by L-ribulose-5-phosphate 4-epimerase: araD (SRT_18430).

## Phosphate acetyltransferase-acetate kinase pathway, acetyl-CoA => acetate (module M00579, complete in this genome)
(1) Acetyl-CoA <=> Acetyl phosphate. Acetyl-CoA + Orthophosphate <=> CoA + Acetyl phosphate (R00230, EC 2.3.1.8). Catalysed by phosphate acetyltransferase: SRT_09890.
(2) Acetyl phosphate <=> Acetate. ATP + Acetate <=> ADP + Acetyl phosphate (R00315, EC 2.7.2.1). Catalysed by acetate kinase: ackA (SRT_02020).

## Reductive pentose phosphate cycle (Calvin cycle) (module M00165, partly present)
(1) CO2 + D-Ribulose 1,5-bisphosphate <=> 3-Phospho-D-glycerate. Reaction R00024. No gene is listed for this step.
(2) 3-Phospho-D-glycerate <=> 3-Phospho-D-glyceroyl phosphate. ATP + 3-Phospho-D-glycerate <=> ADP + 3-Phospho-D-glyceroyl phosphate (R01512, EC 2.7.2.3). Catalysed by phosphoglycerate kinase: pgk (SRT_17430).
(3) 3-Phospho-D-glyceroyl phosphate <=> D-Glyceraldehyde 3-phosphate. D-Glyceraldehyde 3-phosphate + Orthophosphate + NAD+ <=> 3-Phospho-D-glyceroyl phosphate + NADH + H+ (R01061, EC 1.2.1.12). Catalysed by glyceraldehyde 3-phosphate dehydrogenase (phosphorylating): gapC (SRT_17440).
(4) D-Glyceraldehyde 3-phosphate <=> Glycerone phosphate (R01015, EC 5.3.1.1). Catalysed by triosephosphate isomerase (TIM): tpiA (SRT_14100).
(5) D-Glyceraldehyde 3-phosphate + Glycerone phosphate <=> D-Fructose 1,6-bisphosphate. D-Fructose 1,6-bisphosphate <=> Glycerone phosphate + D-Glyceraldehyde 3-phosphate (R01068, EC 4.1.2.13). Catalysed by fructose-bisphosphate aldolase, class II: fbaA (SRT_01060).
(6) D-Fructose 1,6-bisphosphate <=> D-Fructose 6-phosphate. Reaction R00762. No gene is listed for this step.
(7) D-Fructose 6-phosphate + D-Glyceraldehyde 3-phosphate <=> D-Erythrose 4-phosphate + D-Xylulose 5-phosphate (R01067, EC 2.2.1.1). Catalysed by transketolase: tkt1 (SRT_18140).
(8) D-Erythrose 4-phosphate + Glycerone phosphate <=> Sedoheptulose 1,7-bisphosphate. Sedoheptulose 1,7-bisphosphate <=> Glycerone phosphate + D-Erythrose 4-phosphate (R01829, EC 4.1.2.13). Catalysed by fructose-bisphosphate aldolase, class II: fbaA.
(9) From the product of step 7: D-Erythrose 4-phosphate + D-Fructose 6-phosphate <=> Sedoheptulose 7-phosphate + D-Glyceraldehyde 3-phosphate. Reaction R08575. No gene is listed for this step.
(10) From the product of step 8: Sedoheptulose 1,7-bisphosphate <=> Sedoheptulose 7-phosphate. Reaction R01845. No gene is listed for this step.
(11) Sedoheptulose 7-phosphate + D-Glyceraldehyde 3-phosphate <=> D-Ribose 5-phosphate + D-Xylulose 5-phosphate (R01641, EC 2.2.1.1). Catalysed by transketolase: tkt1.
(12) D-Ribose 5-phosphate <=> D-Ribulose 5-phosphate (R01056, EC 5.3.1.6). Catalysed by ribose 5-phosphate isomerase A: rpiA (SRT_08190).
(13) From the product of step 11: D-Xylulose 5-phosphate <=> D-Ribulose 5-phosphate. D-Ribulose 5-phosphate <=> D-Xylulose 5-phosphate (R01529, EC 5.1.3.1). Catalysed by ribulose-phosphate 3-epimerase: SRT_17530, SRT_17540.
(14) D-Ribulose 5-phosphate <=> D-Ribulose 1,5-bisphosphate. Reaction R01523. No gene is listed for this step.

## Pentose phosphate pathway (Pentose phosphate cycle) (module M00004, partly present)
(1) beta-D-Glucose 6-phosphate <=> D-Glucono-1,5-lactone 6-phosphate. Reaction R02736 or R10907. No gene is listed for this step.
(2) D-Glucono-1,5-lactone 6-phosphate <=> 6-Phospho-D-gluconate. Reaction R02035. No gene is listed for this step.
(3) 6-Phospho-D-gluconate <=> D-Ribulose 5-phosphate. Reaction R01528 or R10221. No gene is listed for this step.
(4) D-Ribulose 5-phosphate <=> D-Xylulose 5-phosphate. Reaction R01529 (SRT_17530, SRT_17540), as in step 13 of module M00165.
(5) From the product of step 3: D-Ribulose 5-phosphate <=> D-Ribose 5-phosphate. Reaction R01056 (rpiA), as in step 12 of module M00165.
(6) D-Ribose 5-phosphate + D-Xylulose 5-phosphate <=> Sedoheptulose 7-phosphate + D-Glyceraldehyde 3-phosphate. Reaction R01641 (tkt1), as in step 11 of module M00165.
(7) Sedoheptulose 7-phosphate + D-Glyceraldehyde 3-phosphate <=> D-Erythrose 4-phosphate + D-Fructose 6-phosphate. Reaction R08575. No gene is listed for this step.
(8) D-Erythrose 4-phosphate + D-Xylulose 5-phosphate <=> D-Fructose 6-phosphate + D-Glyceraldehyde 3-phosphate. Reaction R01067 (tkt1), as in step 7 of module M00165.
(9) D-Fructose 6-phosphate <=> alpha-D-Glucose 6-phosphate. alpha-D-Glucose 6-phosphate <=> D-Fructose 6-phosphate (R13199, EC 5.3.1.9). Catalysed by glucose-6-phosphate isomerase: pgi (SRT_17980).
(10) alpha-D-Glucose 6-phosphate <=> beta-D-Glucose 6-phosphate (R02739, EC 5.3.1.9). Catalysed by glucose-6-phosphate isomerase: pgi.

## C4-dicarboxylic acid cycle, phosphoenolpyruvate carboxykinase type (module M00170, partly present)
(1) Phosphoenolpyruvate <=> Oxaloacetate. Orthophosphate + Oxaloacetate <=> H2O + Phosphoenolpyruvate + CO2 (R00345, EC 4.1.1.31). Catalysed by phosphoenolpyruvate carboxylase: SRT_14140.
(2) Oxaloacetate <=> L-Aspartate. Reaction R00355. No gene is listed for this step.
(3) L-Aspartate <=> Oxaloacetate. Reaction R00355. No gene is listed for this step.
(4) Oxaloacetate <=> Phosphoenolpyruvate. ATP + Oxaloacetate <=> ADP + Phosphoenolpyruvate + CO2 (R00341, EC 4.1.1.49). Catalysed by phosphoenolpyruvate carboxykinase (ATP): SRT_07190.

## Further reactions
- Acetyl-CoA <=> Malonyl-CoA. ATP + Acetyl-CoA + HCO3- <=> ADP + Orthophosphate + Malonyl-CoA (R00742, EC 6.4.1.2). Catalysed by acetyl-CoA carboxylase, biotin carboxylase subunit: accC (SRT_03880); acetyl-CoA carboxylase carboxyl transferase subunit alpha: accA (SRT_03900); acetyl-CoA carboxylase carboxyl transferase subunit beta: SRT_03890; acetyl-CoA carboxylase biotin carboxyl carrier protein: bccP (SRT_03860).
- 2-Hydroxymuconate <=> gamma-Oxalocrotonate (R03966, EC 5.3.2.6). Catalysed by 4-oxalocrotonate tautomerase: SRT_09500.
- Acetaldehyde <=> Acetyl-CoA. Acetaldehyde + CoA + NAD+ <=> Acetyl-CoA + NADH + H+ (R00228, EC 1.2.1.10). Catalysed by acetaldehyde dehydrogenase / alcohol dehydrogenase: adhE (SRT_01470).
- 2-Hydroxy-5-methyl-cis,cis-muconate <=> 2-Oxo-5-methyl-cis-muconate (R05389, EC 5.3.2.6). Catalysed by 4-oxalocrotonate tautomerase: SRT_09500.
- 2-Oxoglutarate <=> Isocitrate. Isocitrate + NADP+ <=> 2-Oxoglutarate + CO2 + NADPH + H+ (R00267, EC 1.1.1.42). Catalysed by isocitrate dehydrogenase: SRT_14520.
- Isocitrate <=> cis-Aconitate. Isocitrate <=> cis-Aconitate + H2O (R01900, EC 4.2.1.3). Catalysed by aconitate hydratase A / 2-methylisocitrate dehydratase: SRT_14540.
- cis-Aconitate <=> Citrate. Citrate <=> cis-Aconitate + H2O (R01325, EC 4.2.1.3). Catalysed by aconitate hydratase A / 2-methylisocitrate dehydratase: SRT_14540.
- Oxaloacetate + Acetyl-CoA <=> Citrate. Citrate + CoA <=> Acetyl-CoA + H2O + Oxaloacetate (R00351, EC 2.3.3.5). Catalysed by 2-methylcitrate synthase: citZ (SRT_14530).
- Isocitrate <=> Oxalosuccinate. Isocitrate + NADP+ <=> Oxalosuccinate + NADPH + H+ (R01899, EC 1.1.1.42). Catalysed by isocitrate dehydrogenase: SRT_14520.
- Oxalosuccinate <=> 2-Oxoglutarate. Oxalosuccinate <=> 2-Oxoglutarate + CO2 (R00268, EC 1.1.1.42). Catalysed by isocitrate dehydrogenase: SRT_14520.
- 2-Oxoglutarate <=> L-Glutamate. L-Glutamate + NADP+ + H2O <=> 2-Oxoglutarate + Ammonia + NADPH + H+ (R00248, EC 1.4.1.13, 1.4.1.4). Catalysed by glutamate dehydrogenase (NADP+): SRT_11850; glutamate synthase (NADPH) large chain: SRT_17390; glutamate synthase (NADPH) small chain: gltD (SRT_17380).
- 5-Oxopentanoate <=> Glutarate. 5-Oxopentanoate + NAD+ + H2O <=> Glutarate + NADH + H+ (R02401, EC 1.2.1.20). Catalysed by succinate-semialdehyde dehydrogenase / glutarate-semialdehyde dehydrogenase: SRT_20460.
- L-Lysine <=> D-Lysine (R00460, EC 5.1.1.10). Catalysed by amino-acid racemase: SRT_00610.
- Glycine <=> L-Serine. 5,10-Methylenetetrahydrofolate + Glycine + H2O <=> Tetrahydrofolate + L-Serine (R00945, EC 2.1.2.1). Catalysed by glycine hydroxymethyltransferase: glyA (SRT_09550).
- D-Glycerate <=> 2-Phospho-D-glycerate. D-Glycerate + ATP <=> 2-Phospho-D-glycerate + ADP (R08572, EC 2.7.1.165). Catalysed by glycerate 2-kinase: grk (SRT_08040).
- 2-Phospho-D-glycerate <=> Phosphoenolpyruvate. 2-Phospho-D-glycerate <=> Phosphoenolpyruvate + H2O (R00658, EC 4.2.1.11). Catalysed by enolase 1/2/3: eno (SRT_08080).
- Formate + Tetrahydrofolate <=> 10-Formyltetrahydrofolate. Tetrahydrofolate + Formate + ATP <=> ADP + Orthophosphate + 10-Formyltetrahydrofolate (R00943, EC 6.3.4.3). Catalysed by formate--tetrahydrofolate ligase: fthS (SRT_09640).
- 10-Formyltetrahydrofolate <=> 5,10-Methenyltetrahydrofolate. 5,10-Methenyltetrahydrofolate + H2O <=> 10-Formyltetrahydrofolate + H+ (R01655, EC 3.5.4.9). Catalysed by methylenetetrahydrofolate dehydrogenase (NADP+) / methenyltetrahydrofolate cyclohydrolase: folD (SRT_15480).
- 5,10-Methenyltetrahydrofolate <=> 5,10-Methylenetetrahydrofolate. 5,10-Methylenetetrahydrofolate + NADP+ <=> 5,10-Methenyltetrahydrofolate + NADPH (R01220, EC 1.5.1.5). Catalysed by methylenetetrahydrofolate dehydrogenase (NADP+) / methenyltetrahydrofolate cyclohydrolase: folD.
- 5,10-Methylenetetrahydrofolate <=> 5-Methyltetrahydrofolate. 5-Methyltetrahydrofolate + NAD+ <=> 5,10-Methylenetetrahydrofolate + NADH + H+ (R07168, EC 1.5.1.54). Catalysed by methionine synthase / methylenetetrahydrofolate reductase (NADH): SRT_12720.
- L-Aspartate <=> 4-Phospho-L-aspartate. ATP + L-Aspartate <=> ADP + 4-Phospho-L-aspartate (R00480, EC 2.7.2.4). Catalysed by aspartate kinase: akh (SRT_03760).
- 4-Phospho-L-aspartate <=> L-Aspartate 4-semialdehyde. L-Aspartate 4-semialdehyde + Orthophosphate + NADP+ <=> 4-Phospho-L-aspartate + NADPH + H+ (R02291, EC 1.2.1.11). Catalysed by aspartate-semialdehyde dehydrogenase: asd (SRT_11080).
- D-Fructose 6-phosphate <=> D-Fructose 1,6-bisphosphate. ATP + D-Fructose 6-phosphate <=> ADP + D-Fructose 1,6-bisphosphate (R00756, EC 2.7.1.11). Catalysed by 6-phosphofructokinase 1: pfk (SRT_08520).
- 3'-Phosphoadenylyl sulfate <=> Sulfite. Thioredoxin + 3'-Phosphoadenylyl sulfate <=> Thioredoxin disulfide + Sulfite + Adenosine 3',5'-bisphosphate (R02021, EC 1.8.4.8). Catalysed by phosphoadenosine phosphosulfate reductase: SRT_07530.
- (Z)-But-2-ene-1,2,3-tricarboxylate <=> (2S,3R)-3-Hydroxybutane-1,2,3-tricarboxylate. (2S,3R)-3-Hydroxybutane-1,2,3-tricarboxylate <=> (Z)-But-2-ene-1,2,3-tricarboxylate + H2O (R04425, EC 4.2.1.99). Catalysed by aconitate hydratase A / 2-methylisocitrate dehydratase: SRT_14540.
- Pyruvate <=> Phosphoenolpyruvate. ATP + Pyruvate <=> ADP + Phosphoenolpyruvate (R00200, EC 2.7.1.40). Catalysed by pyruvate kinase: pykF (SRT_08530).
- Pyruvate <=> Acetyl-CoA. Pyruvate + CoA + NAD+ <=> Acetyl-CoA + CO2 + NADH + H+ (R00209, EC 1.2.1.104). Catalysed by pyruvate dehydrogenase E1 component subunit alpha: adhA (SRT_01280); pyruvate dehydrogenase E1 component subunit beta: SRT_01290; dihydrolipoyl dehydrogenase: adhD (SRT_01310); pyruvate dehydrogenase E2 component (dihydrolipoyllysine-residue acetyltransferase): SRT_01300.
- Pyruvate <=> Acetyl-CoA. Acetyl-CoA + Formate <=> CoA + Pyruvate (R00212, EC 2.3.1.54). Catalysed by formate C-acetyltransferase: pfl (SRT_17050), pf1 (SRT_17060).
- Succinate semialdehyde <=> Succinate. Succinate semialdehyde + NAD+ + H2O <=> Succinate + NADH + H+ (R00713, EC 1.2.1.16). Catalysed by succinate-semialdehyde dehydrogenase / glutarate-semialdehyde dehydrogenase: SRT_20460.
- Succinate semialdehyde <=> Succinate. Succinate semialdehyde + NADP+ + H2O <=> Succinate + NADPH + H+ (R00714, EC 1.2.1.16, 1.2.1.79). Catalysed by succinate-semialdehyde dehydrogenase / glutarate-semialdehyde dehydrogenase: SRT_20460.
- L-Glutamate <=> L-Glutamine. 2 L-Glutamate + NADP+ <=> L-Glutamine + 2-Oxoglutarate + NADPH + H+ (R00114, EC 1.4.1.13). Catalysed by glutamate synthase (NADPH) large chain: SRT_17390; glutamate synthase (NADPH) small chain: gltD.
- 2-Oxoglutarate <=> Succinyl-CoA. 2-Oxoglutarate + CoA + NAD+ <=> Succinyl-CoA + CO2 + NADH + H+ (R08549, EC 1.2.1.105). Catalysed by dihydrolipoyl dehydrogenase: adhD.
- 3-Phospho-D-glycerate <=> 3-Phosphonooxypyruvate. 3-Phospho-D-glycerate + NAD+ <=> 3-Phosphonooxypyruvate + NADH + H+ (R01513, EC 1.1.1.95). Catalysed by D-3-phosphoglycerate dehydrogenase / 2-oxoglutarate reductase: serA (SRT_04800).
- D-Glyceraldehyde 3-phosphate <=> 3-Phospho-D-glycerate. D-Glyceraldehyde 3-phosphate + NADP+ + H2O <=> 3-Phospho-D-glycerate + NADPH + H+ (R01058, EC 1.2.1.9). Catalysed by glyceraldehyde-3-phosphate dehydrogenase (NADP+): gapN (SRT_14470).
- D-Ribose 5-phosphate <=> 5-Phospho-alpha-D-ribose 1-diphosphate. ATP + D-Ribose 5-phosphate <=> AMP + 5-Phospho-alpha-D-ribose 1-diphosphate (R01049, EC 2.7.6.1). Catalysed by ribose-phosphate pyrophosphokinase: prs (SRT_00210), krpS (SRT_09840).
- Glutaconyl-1-CoA <=> Crotonoyl-CoA. Glutaconyl-1-CoA <=> Crotonoyl-CoA + CO2 (R03028, EC 1.3.8.6, 7.2.4.5). Catalysed by carboxybiotin decarboxylase: SRT_10150; glutaconyl-CoA/methylmalonyl-CoA decarboxylase subunit gamma: SRT_10160.
- L-Serine <=> O-Acetyl-L-serine. L-Serine + Acetyl-CoA <=> O-Acetyl-L-serine + CoA (R00586, EC 2.3.1.30). Catalysed by serine O-acetyltransferase: SRT_01540.
- Hydrogen sulfide + O-Acetyl-L-serine <=> Acetate + L-Cysteine. O-Acetyl-L-serine + Hydrogen sulfide <=> L-Cysteine + Acetate (R00897, EC 2.5.1.47). Catalysed by cysteine synthase: cysK (SRT_16190).
- L-Serine <=> 5,10-Methylenetetrahydromethanopterin. L-Serine + 5,6,7,8-Tetrahydromethanopterin <=> 5,10-Methylenetetrahydromethanopterin + Glycine + H2O (R09099, EC 2.1.2.1). Catalysed by glycine hydroxymethyltransferase: glyA.
- 2-Phospho-D-glycerate <=> 3-Phospho-D-glycerate (R01518, EC 5.4.2.11). Catalysed by 2,3-bisphosphoglycerate-dependent phosphoglycerate mutase: pmgY (SRT_15240).
- alpha-D-Glucose 6-phosphate <=> beta-D-Fructose 6-phosphate (R02740, EC 5.3.1.9). Catalysed by glucose-6-phosphate isomerase: pgi.
- S-(Hydroxymethyl)glutathione <=> S-Formylglutathione. S-(Hydroxymethyl)glutathione + NAD+ <=> S-Formylglutathione + NADH + H+ (R06983, EC 1.1.1.284). Catalysed by S-(hydroxymethyl)glutathione dehydrogenase / alcohol dehydrogenase: SRT_01200.
- S-Formylglutathione <=> Formate. S-Formylglutathione + H2O <=> Formate + Glutathione (R00527, EC 3.1.2.12). Catalysed by S-formylglutathione hydrolase: SRT_01190.
- L-Aspartate 4-semialdehyde <=> (2S,4S)-4-Hydroxy-2,3,4,5-tetrahydrodipicolinate. L-Aspartate 4-semialdehyde + Pyruvate <=> (2S,4S)-4-Hydroxy-2,3,4,5-tetrahydrodipicolinate + H2O (R10147, EC 4.3.3.7). Catalysed by 4-hydroxy-tetrahydrodipicolinate synthase: dapA (SRT_11070).
- Ammonia <=> L-Glutamine. ATP + L-Glutamate + Ammonia <=> ADP + Orthophosphate + L-Glutamine (R00253, EC 6.3.1.2). Catalysed by glutamine synthetase: glnA (SRT_17400).
- 3'-Phosphoadenylyl sulfate <=> Adenylyl sulfate. 3'-Phosphoadenylyl sulfate + H2O <=> Adenylyl sulfate + Orthophosphate (R00508, EC 3.1.3.7). Catalysed by bifunctional oligoribonuclease and PAP phosphatase NrnA: SRT_07610.
- O-Succinyl-L-homoserine + Hydrogen sulfide <=> L-Homocysteine + Succinate (R01288, EC 2.5.1.48). Catalysed by cystathionine gamma-synthase: metB (SRT_04580).
- D-Glucose 1-phosphate <=> UDP-glucose. UTP + D-Glucose 1-phosphate <=> Diphosphate + UDP-glucose (R00289, EC 2.7.7.9). Catalysed by UTP--glucose-1-phosphate uridylyltransferase: SRT_17840.
- O-Phospho-L-serine <=> L-Serine. O-Phospho-L-serine + H2O <=> L-Serine + Orthophosphate (R00582, EC 3.1.3.3). Catalysed by phosphoserine phosphatase: serB (SRT_07860).
- Ethanol <=> Acetaldehyde. Ethanol + NAD+ <=> Acetaldehyde + NADH + H+ (R00754, EC 1.1.1.1). Catalysed by S-(hydroxymethyl)glutathione dehydrogenase / alcohol dehydrogenase: SRT_01200; acetaldehyde dehydrogenase / alcohol dehydrogenase: adhE.
- D-Fructose 1-phosphate <=> Glycerone phosphate. D-Fructose 1-phosphate <=> Glycerone phosphate + D-Glyceraldehyde (R02568, EC 4.1.2.13). Catalysed by fructose-bisphosphate aldolase, class II: fbaA.
- beta-D-Glucose <=> D-Glucono-1,5-lactone. beta-D-Glucose + NAD+ <=> D-Glucono-1,5-lactone + NADH + H+ (R01520, EC 1.1.1.47). Catalysed by glucose 1-dehydrogenase: SRT_12320.
- beta-D-Glucose <=> D-Glucono-1,5-lactone. beta-D-Glucose + NADP+ <=> D-Glucono-1,5-lactone + NADPH + H+ (R01521, EC 1.1.1.47). Catalysed by glucose 1-dehydrogenase: SRT_12320.
- beta-D-Glucose <=> beta-D-Glucose 6-phosphate. ATP + beta-D-Glucose <=> ADP + beta-D-Glucose 6-phosphate (R01600, EC 2.7.1.2). Catalysed by glucokinase: SRT_15760.
- alpha-D-Glucose <=> alpha-D-Glucose 6-phosphate. ATP + alpha-D-Glucose <=> ADP + alpha-D-Glucose 6-phosphate (R01786, EC 2.7.1.2). Catalysed by glucokinase: SRT_15760.
- D-Glucose 1-phosphate <=> alpha-D-Glucose 6-phosphate (R00959, EC 5.4.2.2). Catalysed by phosphoglucomutase: pgm (SRT_09600).
- Butanal <=> Butanoyl-CoA. Butanal + CoA + NAD+ <=> Butanoyl-CoA + NADH + H+ (R01172, EC 1.2.1.10). Catalysed by acetaldehyde dehydrogenase / alcohol dehydrogenase: adhE.
- Benzoyl phosphate <=> Benzoate. Benzoyl phosphate + H2O <=> Benzoate + Orthophosphate (R01421, EC 3.6.1.7). Catalysed by acylphosphatase: SRT_04020.
- L-Homoserine <=> O-Phospho-L-homoserine. ATP + L-Homoserine <=> ADP + O-Phospho-L-homoserine (R01771, EC 2.7.1.39). Catalysed by homoserine kinase: SRT_11300.
- O-Phospho-L-homoserine <=> L-Threonine. O-Phospho-L-homoserine + H2O <=> L-Threonine + Orthophosphate (R01466, EC 4.2.3.1). Catalysed by threonine synthase: SRT_00730.
- L-Homoserine <=> L-Aspartate 4-semialdehyde. L-Homoserine + NAD+ <=> L-Aspartate 4-semialdehyde + NADH + H+ (R01773, EC 1.1.1.3). Catalysed by homoserine dehydrogenase: SRT_11310.
- L-Homoserine <=> L-Aspartate 4-semialdehyde. L-Homoserine + NADP+ <=> L-Aspartate 4-semialdehyde + NADPH + H+ (R01775, EC 1.1.1.3). Catalysed by homoserine dehydrogenase: SRT_11310.
- L-Homoserine <=> O-Succinyl-L-homoserine. Succinyl-CoA + L-Homoserine <=> CoA + O-Succinyl-L-homoserine (R01777, EC 2.3.1.46). Catalysed by homoserine O-succinyltransferase/O-acetyltransferase: metA (SRT_06510).
- (S)-Lactate <=> Pyruvate. (S)-Lactate + NAD+ <=> Pyruvate + NADH + H+ (R00703, EC 1.1.1.27). Catalysed by L-lactate dehydrogenase: ldh (SRT_09270).
- (S)-Lactate <=> (S)-Malate. (S)-Malate <=> (S)-Lactate + CO2 (R11074, EC 4.1.1.101). Catalysed by malolactic enzyme: sfcA (SRT_01380).
- N-Succinyl-LL-2,6-diaminoheptanedioate <=> LL-2,6-Diaminoheptanedioate. N-Succinyl-LL-2,6-diaminoheptanedioate + H2O <=> Succinate + LL-2,6-Diaminoheptanedioate (R02734, EC 3.5.1.18). Catalysed by succinyl-diaminopimelate desuccinylase: SRT_02400.
- meso-2,6-Diaminoheptanedioate <=> L-Lysine. meso-2,6-Diaminoheptanedioate <=> L-Lysine + CO2 (R00451, EC 4.1.1.20). Catalysed by diaminopimelate decarboxylase: SRT_04060, SRT_04070.
- D-Fructose <=> D-Fructose 1-phosphate. Protein N(pi)-phospho-L-histidine + D-Fructose <=> Protein histidine + D-Fructose 1-phosphate (R03232, EC 2.7.1.202). Catalysed by fructose PTS system EIIA component: SRT_01160; fructose PTS system EIIBC or EIIC component: SRT_01150, SRT_12740.
- 2-Carboxy-2,5-dihydro-5-oxofuran-2-acetate <=> 2-Oxo-2,3-dihydrofuran-5-acetate. 2-Carboxy-2,5-dihydro-5-oxofuran-2-acetate <=> 2-Oxo-2,3-dihydrofuran-5-acetate + CO2 (R03470, EC 4.1.1.44). Catalysed by 4-carboxymuconolactone decarboxylase: SRT_12060, SRT_14440.
- O-Phospho-L-serine <=> 3-Phosphonooxypyruvate. O-Phospho-L-serine + 2-Oxoglutarate <=> 3-Phosphonooxypyruvate + L-Glutamate (R04173, EC 2.6.1.52). Catalysed by phosphoserine aminotransferase: serC (SRT_04780).
- 2,3,4,5-Tetrahydrodipicolinate <=> (2S,4S)-4-Hydroxy-2,3,4,5-tetrahydrodipicolinate. 2,3,4,5-Tetrahydrodipicolinate + NAD+ + H2O <=> (2S,4S)-4-Hydroxy-2,3,4,5-tetrahydrodipicolinate + NADH + H+ (R04198, EC 1.17.1.8). Catalysed by 4-hydroxy-tetrahydrodipicolinate reductase: dapB (SRT_12480).
- 2,3,4,5-Tetrahydrodipicolinate <=> (2S,4S)-4-Hydroxy-2,3,4,5-tetrahydrodipicolinate. 2,3,4,5-Tetrahydrodipicolinate + NADP+ + H2O <=> (2S,4S)-4-Hydroxy-2,3,4,5-tetrahydrodipicolinate + NADPH + H+ (R04199, EC 1.17.1.8). Catalysed by 4-hydroxy-tetrahydrodipicolinate reductase: dapB.
- 2,3,4,5-Tetrahydrodipicolinate <=> N-Succinyl-2-L-amino-6-oxoheptanedioate. Succinyl-CoA + 2,3,4,5-Tetrahydrodipicolinate + H2O <=> CoA + N-Succinyl-2-L-amino-6-oxoheptanedioate (R04365, EC 2.3.1.117). Catalysed by 2,3,4,5-tetrahydropyridine-2,6-dicarboxylate N-succinyltransferase: SRT_17890.
- N-Succinyl-LL-2,6-diaminoheptanedioate <=> N-Succinyl-2-L-amino-6-oxoheptanedioate. N-Succinyl-LL-2,6-diaminoheptanedioate + 2-Oxoglutarate <=> N-Succinyl-2-L-amino-6-oxoheptanedioate + L-Glutamate (R04475, EC 2.6.1.17). Catalysed by acetylornithine/N-succinyldiaminopimelate aminotransferase: argD (SRT_14590).
- trans-3-Chloro-2-propene-1-ol <=> trans-3-Chloroallyl aldehyde. trans-3-Chloro-2-propene-1-ol + NAD+ <=> trans-3-Chloroallyl aldehyde + NADH + H+ (R05233, EC 1.1.1.1). Catalysed by S-(hydroxymethyl)glutathione dehydrogenase / alcohol dehydrogenase: SRT_01200; acetaldehyde dehydrogenase / alcohol dehydrogenase: adhE.
- cis-3-Chloro-2-propene-1-ol <=> cis-3-Chloroallyl aldehyde. cis-3-Chloro-2-propene-1-ol + NAD+ <=> cis-3-Chloroallyl aldehyde + NADH + H+ (R05234, EC 1.1.1.1). Catalysed by S-(hydroxymethyl)glutathione dehydrogenase / alcohol dehydrogenase: SRT_01200; acetaldehyde dehydrogenase / alcohol dehydrogenase: adhE.
- 1-Hydroxymethylnaphthalene <=> 1-Naphthaldehyde. 1-Hydroxymethylnaphthalene + NAD+ <=> 1-Naphthaldehyde + NADH + H+ (R06917, EC 1.1.1.1). Catalysed by S-(hydroxymethyl)glutathione dehydrogenase / alcohol dehydrogenase: SRT_01200; acetaldehyde dehydrogenase / alcohol dehydrogenase: adhE.
- (2-Naphthyl)methanol <=> 2-Naphthaldehyde. (2-Naphthyl)methanol + NAD+ <=> 2-Naphthaldehyde + NADH + H+ (R06927, EC 1.1.1.1). Catalysed by S-(hydroxymethyl)glutathione dehydrogenase / alcohol dehydrogenase: SRT_01200; acetaldehyde dehydrogenase / alcohol dehydrogenase: adhE.
- (R)-Lactate <=> Methylglyoxal. (R)-Lactate <=> Methylglyoxal + H2O (R09796, EC 4.2.1.130). Catalysed by D-lactate dehydratase / protein deglycase: SRT_12400.

## Other genes on the map
- SRT_09090: uncharacterized protein [K15860]

## Modules complete in this genome
- Ascorbate degradation, ascorbate => D-xylulose-5P (M00550)
- Phosphate acetyltransferase-acetate kinase pathway, acetyl-CoA => acetate (M00579)

## Related pathways
- Glycolysis / Gluconeogenesis; Citrate cycle (TCA cycle); Pentose phosphate pathway; Fructose and mannose metabolism; Ascorbate and aldarate metabolism; Purine metabolism; Glycine, serine and threonine metabolism; Lysine biosynthesis; Lysine degradation; Tyrosine metabolism; Benzoate degradation; Inositol phosphate metabolism; Pyruvate metabolism; Chloroalkane and chloroalkene degradation; Naphthalene degradation; Glyoxylate and dicarboxylate metabolism; Methane metabolism; Carbon fixation by Calvin cycle; Other carbon fixation pathways; Vitamin B6 metabolism; Nicotinate and nicotinamide metabolism; Nitrogen metabolism; Sulfur metabolism
